One subsystem of Results_151006_Aerobic_0.25_iMM904_NADcorrected_1127_FTHFLm_Rintala_Aerobic_g_m_n_c (tlawrence3/Tasmanian-Devil), a genome-scale metabolic model of Saccharomyces cerevisiae S288C: 16 reactions and 15 genes.
The model file names no subsystems; reactions are grouped by the subsystem or pathway that their identifiers have in BiGG, VMH, KEGG or MetaCyc, so a group may be only a fragment of its pathway.

1. Lanosterol synthase, EC 5.4.99.7
   S Squalene 2 3 epoxide -> Lanosterol  (cytosol)
   Genes: ERG7 [YHR072W]

2. Cytochrome P450 lanosterol 14 alpha demethylase  NAD
   Lanosterol -> 4 4 dimethylcholesta 8 14 24 trienol + Formate  (cytosol)
   Genes: (CYB5 [YNL111C] and ERG11 [YHR007C] and MCR1 [YKL150W]) or (CBR1 [YIL043C] and CYB5 [YNL111C] and ERG11 [YHR007C])

3. C 14 sterol reductase
   4 4 dimethylcholesta 8 14 24 trienol -> 4 4 dimethylzymosterol  (cytosol)
   Genes: ERG24 [YNL280C]

4. C 4 sterol methyl oxidase  4 4 dimethylzymosterol
   4 4 dimethylzymosterol -> 4 Methylzymosterol intermediate 1  (cytosol)
   Genes: ERG25 [YGR060W]

5. C 3 sterol dehydrogenase  4 methylzymosterol, EC 5.3.3.1
   4 Methylzymosterol intermediate 1 -> 4 Methylzymosterol intermediate 2 + CO2  (cytosol)
   Genes: ERG26 [YGL001C]

6. C 3 sterol keto reductase  4 methylzymosterol, EC 1.1.1.270
   4 Methylzymosterol intermediate 2 -> 4_methylzymosterol  (cytosol)
   Genes: ERG27 [YLR100W]

7. C 4 sterol methyl oxidase  4 methylzymosterol
   4_methylzymosterol -> zymosterol intermediate 1  (cytosol)
   Genes: ERG25 [YGR060W]

8. C 3 sterol dehydrogenase  zymosterol, EC 5.3.3.1
   zymosterol intermediate 1 -> CO2 + zymosterol intermediate 2  (cytosol)
   Genes: ERG26 [YGL001C]

9. C 3 sterol keto reductase  zymosterol
   zymosterol intermediate 2 -> zymosterol  (cytosol)
   Genes: ERG27 [YLR100W]

10. Cholestenol delta isomerase  lumped reaction, EC 5.3.3.5
   S Adenosyl L methionine + zymosterol -> S Adenosyl L homocysteine + Ergosta 5 7 22 24 28 tetraen 3beta ol  (cytosol)

11. S adenosyl methionine delta 24 sterol c methyltransferase, EC 2.1.1.41
   S Adenosyl L methionine + zymosterol -> S Adenosyl L homocysteine + fecosterol  (cytosol)
   Genes: ERG6 [YML008C]

12. C 8 sterol isomerase
   fecosterol -> episterol  (cytosol)
   Genes: ERG2 [YMR202W]

13. C 5 sterol desaturase
   episterol -> ergosta 5 7 24 28 trienol  (cytosol)
   Genes: ERG3 [YLR056W]

14. C 22 sterol desaturase  NADP
   ergosta 5 7 24 28 trienol -> Ergosta 5 7 22 24 28 tetraen 3beta ol  (cytosol)
   Genes: ERG5 [YMR015C] and NCP1 [YHR042W]

15. C 22 sterol desaturase  NAD
   ergosta 5 7 24 28 trienol -> Ergosta 5 7 22 24 28 tetraen 3beta ol  (cytosol)
   Genes: (CBR1 [YIL043C] and CYB5 [YNL111C] and ERG5 [YMR015C]) or (CYB5 [YNL111C] and ERG5 [YMR015C] and MCR1 [YKL150W])

16. Squalene synthase, EC 2.5.1.21
   2 Farnesyl_diphosphate -> Squalene  (cytosol)
   Genes: ERG9 [YHR190W]

Genes: ERG24, ERG5, NCP1, CBR1, CYB5, MCR1, ERG26, ERG27, ERG25, ERG3, ERG2, ERG11, ERG7, ERG6, ERG9

Subsystem: Sterol Metabolism